Achromobacter xylosoxidans GCA_032703345.1 (cristalzucsd/Achromobacter_xylosoxidans): Arginine and proline metabolism
Organism: Achromobacter xylosoxidans
35 reactions and 32 genes.
The model file names no subsystems; reactions are grouped by the subsystem or pathway that their identifiers have in BiGG, VMH, KEGG or MetaCyc, so a group may be only a fragment of its pathway.

- N2-Acetyl-L-ornithine + H2O -> Acetate + Ornithine in the cytoplasm. Acetylornithine deacetylase (EC 3.5.1.16, 3.5.1.14), encoded by G_WOB74032__46__1 [WOB74032.1] or G_WOB74518__46__1 [WOB74518.1].
- Carbamoyl phosphate + Ornithine <-> L-Citrulline + H+ + Phosphate in the cytoplasm. Ornithine carbamoyltransferase (EC 2.1.3.3), encoded by G_WOB75765__46__1 [WOB75765.1].
- L-Citrulline + L-Aspartate + ATP -> H+ + N(omega)-(L-Arginino)succinate + Diphosphate + AMP in the cytoplasm. Argininosuccinate synthase (EC 6.3.4.5), encoded by G_WOB75758__46__1 [WOB75758.1].
- N(omega)-(L-Arginino)succinate <-> L-Arginine + Fumarate in the cytoplasm. Argininosuccinate lyase (EC 4.3.2.1), encoded by G_WOB76303__46__1 [WOB76303.1] or G_WOB73131__46__1 [WOB73131.1].
- H+ + L-Arginine -> Agmatine + CO2 in the cytoplasm. Arginine decarboxylase (EC 4.1.1.19), encoded by G_WOB73063__46__1 [WOB73063.1].
- H2O + Agmatine -> Urea + Putrescine in the cytoplasm. Agmatinase (EC 3.5.3.11), encoded by G_WOB74195__46__1 [WOB74195.1].
- S-Adenosylmethioninamine + Putrescine -> H+ + 5-Methylthioadenosine + Spermidine in the cytoplasm. Spermidine synthase (EC 2.5.1.16), encoded by G_WOB72317__46__1 [WOB72317.1].
- Acetyl-CoA + Spermidine -> H+ + N1-Acetylspermidine + CoA in the cytoplasm. Spermidine acetyltransferase (EC 2.3.1.57), encoded by G_WOB76290__46__1 [WOB76290.1].
- Acetyl-CoA + Spermidine -> H+ + N8-Acetylspermidine + CoA in the cytoplasm. Spermidine acetyltransferase (N8) (EC 2.6.1.29, 2.3.1.57), encoded by G_WOB76290__46__1 [WOB76290.1].
- Reduced glutathione + ATP + Spermidine -> H+ + ADP + Phosphate + Glutathionylspermidine in the cytoplasm. Glutathionylspermidine synthetase (EC 6.3.1.8, 6.3.1.9), encoded by G_WOB74467__46__1 [WOB74467.1].
- Glutathionylspermidine + H2O -> Reduced glutathione + Spermidine in the cytoplasm. Glutathionylspermidine amidase (EC 3.5.1.-, 3.5.1.78), encoded by G_WOB74467__46__1 [WOB74467.1].
- 2-Oxoglutarate + Putrescine -> 4-Aminobutanal + L-Glutamate in the cytoplasm. Putrescine Transaminase (EC 2.6.1.29, 2.6.1.82), encoded by G_WOB75766__46__1 [WOB75766.1].
- 4-Aminobutanal + NAD+ + H2O -> 2 H+ + 4-Aminobutanoate + NADH in the cytoplasm. Aminobutyraldehyde dehydrogenase (EC 1.2.1.19, 1.2.1.3, 1.2.1.-), encoded by G_WOB75824__46__1 [WOB75824.1].
- 2-Oxoglutarate + 4-Aminobutanoate -> L-Glutamate + Succinic semialdehyde in the cytoplasm. 4-aminobutyrate transaminase (EC 2.6.1.19), encoded by G_WOB72034__46__1 [WOB72034.1].
- 2-Oxoglutarate + N2-Acetyl-L-ornithine <-> N-Acetyl-L-glutamate 5-semialdehyde + L-Glutamate in the cytoplasm. Acetylornithine transaminase (EC 2.6.1.11), encoded by G_WOB73981__46__1 [WOB73981.1] or G_WOB75766__46__1 [WOB75766.1].
- N-Acetyl-L-glutamate 5-semialdehyde + Phosphate + NADP+ <-> H+ + NADPH + N-Acetyl-L-glutamyl 5-phosphate in the cytoplasm. N-acetyl-g-glutamyl-phosphate reductase (EC 1.2.1.38), encoded by G_WOB74616__46__1 [WOB74616.1] or G_WOB76925__46__1 [WOB76925.1] or G_WOB76925__46__1 [WOB76925.1].
- Acetyl-CoA + L-Glutamate -> H+ + N-Acetyl-L-glutamate + CoA in the cytoplasm. N-acetylglutamate synthase (EC 2.3.1.1), encoded by G_WOB75785__46__1 [WOB75785.1] or G_WOB75785__46__1 [WOB75785.1].
- ATP + N-Acetyl-L-glutamate -> ADP + N-Acetyl-L-glutamyl 5-phosphate in the cytoplasm. Acetylglutamate kinase (EC 2.7.2.8), encoded by G_WOB73591__46__1 [WOB73591.1].
- ATP + L-Glutamate -> ADP + L-Glutamate 5-phosphate in the cytoplasm. Glutamate 5-kinase (EC 2.7.2.11), encoded by G_WOB73515__46__1 [WOB73515.1].
- H+ + NADPH + L-Glutamate 5-phosphate -> Phosphate + NADP+ + L-Glutamate 5-semialdehyde in the cytoplasm. Glutamate-5-semialdehyde dehydrogenase (EC 1.2.1.41), encoded by G_WOB72364__46__1 [WOB72364.1].
- L-Glutamate 5-semialdehyde -> H+ + 1-Pyrroline-5-carboxylate + H2O in the cytoplasm. L-glutamate 5-semialdehyde dehydratase (spontaneous), spontaneous (no gene).
- 2 H+ + 1-Pyrroline-5-carboxylate + NADPH -> NADP+ + L-Proline in the cytoplasm. Pyrroline-5-carboxylate reductase (EC 1.5.1.2), encoded by G_WOB76674__46__1 [WOB76674.1] or G_WOB73401__46__1 [WOB73401.1].
- Ubiquinone-8 + L-Proline -> H+ + Ubiquinol-8 + 1-Pyrroline-5-carboxylate in the cytoplasm. Proline dehydrogenase (q8), encoded by G_WOB71540__46__1 [WOB71540.1].
- NAD+ + 1-Pyrroline-5-carboxylate + 2 H2O -> H+ + L-Glutamate + NADH in the cytoplasm. 1-pyrroline-5-carboxylate dehydrogenase (EC 1.5.1.12, 1.2.1.88), encoded by G_WOB71540__46__1 [WOB71540.1].
- NAD+ + H2O + Succinic semialdehyde -> 2 H+ + Succinate + NADH in the cytoplasm. Succinate-semialdehyde dehydrogenase (NAD) (EC 1.2.1.16, 1.2.1.24), encoded by G_WOB72035__46__1 [WOB72035.1].
- NADP+ + H2O + Succinic semialdehyde -> 2 H+ + Succinate + NADPH in the cytoplasm. Succinate-semialdehyde dehydrogenase (NADP) (EC 1.2.1.79, 1.2.1.16), encoded by G_WOB72035__46__1 [WOB72035.1].
- H+ + NADH + Succinic semialdehyde <-> Gamma-hydroxybutyrate + NAD+ in the cytoplasm. Gamma-hydroxybutyrate dehydrogenase (NADH) (EC 1.1.1.61), encoded by G_WOB76459__46__1 [WOB76459.1].
- H+ + Ornithine -> Putrescine + CO2 in the cytoplasm. Ornithine Decarboxylase (EC 4.1.1.17), encoded by G_WOB73063__46__1 [WOB73063.1].
- 2-Oxoglutarate + N2-Succinyl-L-ornithine -> N2-Succinyl-L-glutamate 5-semialdehyde + L-Glutamate in the cytoplasm. Succinylornithine transaminase (EC 2.6.1.81), encoded by G_WOB73981__46__1 [WOB73981.1].
- N2-Succinyl-L-glutamate 5-semialdehyde + NAD+ + H2O -> 2 H+ + N2-Succinyl-L-glutamate + NADH in the cytoplasm. Succinylglutamic semialdehyde dehydrogenase (EC 1.2.1.71), encoded by G_WOB74232__46__1 [WOB74232.1].
- 2 ATP + L-Glutamine + Bicarbonate + H2O -> 2 H+ + 2 ADP + Phosphate + L-Glutamate + Carbamoyl phosphate in the cytoplasm. Carbamoyl-phosphate synthase (glutamine-hydrolysing) (EC 6.3.5.5), encoded by G_WOB72500__46__1 [WOB72500.1] and G_WOB77118__46__1 [WOB77118.1].
- H+ + L-Arginine -> Agmatine + CO2 in the periplasm. Arginine decarboxylase (EC 4.1.1.19), encoded by G_WOB73063__46__1 [WOB73063.1].
- L-Prolinylglycine + H2O -> Glycine + L-Proline in the cytoplasm. Aminopeptidase (pro-gly), encoded by G_WOB75679__46__1 [WOB75679.1] or G_WOB75385__46__1 [WOB75385.1].
- H+ + S-Adenosyl-L-methionine -> S-Adenosylmethioninamine + CO2 in the cytoplasm. Adenosylmethionine decarboxylase (EC 4.1.1.50), encoded by G_WOB72312__46__1 [WOB72312.1].
- 1,5-Diaminopentane + S-Adenosylmethioninamine -> H+ + 5-Methylthioadenosine + N-3-aminopropyl-1,5-diaminopentane in the cytoplasm. Aminopropylcadaverine synthase (EC 2.5.1.16), encoded by G_WOB72317__46__1 [WOB72317.1].